One subsystem of Pseudomonas_aeruginosa_BLD15_1_SEED_model (liaochen1988/Source_code_for_Pseudomonas_Metabolomics_Paper), a genome-scale metabolic model of Pseudomonas aeruginosa: 3 reactions and 8 genes.
The model file names no subsystems; reactions are grouped by the subsystem or pathway that their identifiers have in BiGG, VMH, KEGG or MetaCyc, so a group may be only a fragment of its pathway.

1. trans-3-Chloro-2-propene-1-ol:NAD+ oxidoreductase, EC 1.1.1.1
   NAD + trans-3-Chloro-2-propene-1-ol <=> NADH + H+ + 3-Chloroallyl aldehyde  (cytosol_0)
   Genes: fig|287.6641.peg.3496 or fig|287.6641.peg.6472 or fig|287.6641.peg.4614 or fig|287.6641.peg.6194 or fig|287.6641.peg.3284 or fig|287.6641.peg.3633

2. cis-3-Chloro-2-propene-1-ol:NAD+ oxidoreductase, EC 1.1.1.1
   NAD + cis-3-Chloro-2-propene-1-ol <=> NADH + H+ + cis-3-Chloroallyl aldehyde  (cytosol_0)
   Genes: fig|287.6641.peg.6194 or fig|287.6641.peg.3284 or fig|287.6641.peg.3633 or fig|287.6641.peg.3496 or fig|287.6641.peg.6472 or fig|287.6641.peg.4614

3. dichloromethane chloride lyase adding H2O chloride hydrolysing formaldehyde forming, EC 4.5.1.3
   H2O + Dichloromethane <=> Formaldehyde + 2 H+ + 2 Cl-  (cytosol_0)
   Genes: fig|287.6641.peg.6285 or fig|287.6641.peg.1355

Subsystem: Chloroalkane and chloroalkene degradation